Streptomycin biosynthesis in Streptococcus mutans LJ23
Subsystem of Path2Models BMID000000142231, a genome-scale metabolic model of Streptococcus mutans LJ23. It holds 7 reactions and 7 genes.
The model assigns no subsystems; reactions are grouped by the KEGG pathway of their KEGG reaction, so a group may be only a fragment of its pathway. Arrows are two-way because the pipeline did not curate directions.

1. ATP:D-glucose 6-phosphotransferase (MNXR2720_i), EC 2.7.1.1, 2.7.1.2
   H(+) + beta-D-glucose 6-phosphate(2-) + ADP ⇌ ATP + D-glucopyranose  (intracellular)
   Genes: SMULJ23_1446

2. 1D-myo-Inositol 3-phosphate phosphohydrolase (MNXR3546_i), EC 3.1.3.25
   H2O + 1D-myo-inositol 3-phosphate(2-) ⇌ myo-inositol + phosphate  (intracellular)
   Genes: SMULJ23_0900

3. dTDP-6-deoxy-L-talose:NADP+ 4-oxidoreductase (MNXR19172_i), EC 1.1.1.133, 1.1.1.134
   H(+) + dTDP-4-dehydro-6-deoxy-L-mannose(2-) + NADPH ⇌ NADP(+) + dTDP-6-deoxy-beta-L-mannose  (intracellular)
   Genes: SMULJ23_1189

4. dTDP-4-dehydro-6-deoxy-D-glucose 3,5-epimerase (MNXR20325_i), EC 5.1.3.13
   dTDP-4-dehydro-6-deoxy-L-mannose(2-) ⇌ dTDP-4-dehydro-6-deoxy-alpha-D-glucose  (intracellular)
   Genes: SMULJ23_0654

5. dTDPglucose 4,6-hydro-lyase (MNXR5009_i), EC 4.2.1.46
   H2O + dTDP-4-dehydro-6-deoxy-alpha-D-glucose ⇌ dTDP-alpha-D-glucose  (intracellular)
   Genes: SMULJ23_0656

6. dTTP:alpha-D-glucose-1-phosphate thymidylyltransferase (MNXR31449_i), EC 2.7.7.24, 2.7.7.33
   H(+) + diphosphate(3-) + dTDP-alpha-D-glucose ⇌ H(+) + dTTP(3-) + alpha-D-glucose 1-phosphate(2-)  (intracellular)
   Genes: SMULJ23_0653

7. alpha-D-Glucose 1-phosphate 1,6-phosphomutase (MNXR53829_i), EC 5.4.2.2, 5.4.2.5
   beta-D-glucose 6-phosphate(2-) ⇌ alpha-D-glucose 1-phosphate(2-)  (intracellular)
   Genes: SMULJ23_0958

Genes: SMULJ23_1446, SMULJ23_0900, SMULJ23_1189, SMULJ23_0654, SMULJ23_0656, SMULJ23_0653, SMULJ23_0958